Tyrosine metabolism in Streptococcus pneumoniae BS455
Subsystem of AGORA2 Streptococcus pneumoniae BS455, a genome-scale metabolic model of Streptococcus pneumoniae BS455, version 2.01. It holds 3 reactions and 4 genes.

1. prephenate dehydrogenase, EC 1.3.1.12
   NAD+ + Prephenate → 3-(4-hydroxyphenyl)pyruvate + CO2 + NADH  (cytosol)
   Genes: 595501.4.750_15.peg

2. Tyrosine Transaminase, EC 2.6.1.1, 2.6.1.5, 2.6.1.57, 2.6.1.9
   2-Oxoglutarate + L-tyrosine ⇌ 3-(4-hydroxyphenyl)pyruvate + L-glutamate  (cytosol)
   Genes: 595501.4.1570_21.peg or 595501.4.337_18.peg

3. PrephenateNADP+ oxidoreductase(decarboxylating), EC 1.3.1.13
   NADP+ + Prephenate → 3-(4-hydroxyphenyl)pyruvate + CO2 + NADPH  (cytosol)
   Genes: CGSSPBS455_RS15740

Genes: 595501.4.750_15.peg, CGSSPBS455_RS15740, 595501.4.1570_21.peg, 595501.4.337_18.peg